Reactions with no subsystem in Escherichia coli TW10598
Subsystem of AGORA2 Escherichia coli TW10598, a genome-scale metabolic model of Escherichia coli TW10598, version 2.01. It holds 38 reactions and 12 genes.

1. ATP synthase (four protons for one ATP), periplasmatic (ATPS4pp)
   ADP [cytosol] + 4 H+ [periplasm] + phosphate [cytosol] → ATP [cytosol] + H2O [cytosol] + 3 H+ [cytosol]

2. cytochrome oxidase bd (ubiquinol-8: 2 protons), periplasmatic (CYTBDpp)
   2 H+ [cytosol] + 0.5 O2 [cytosol] + Ubiquinol-8 [cytosol] → H2O [cytosol] + 2 H+ [periplasm] + Ubiquinone-8 [cytosol]

3. formate dehydrogenase (quinone-8: 2 protons), periplasmatic (FDH2pp)
   Formate [cytosol] + 3 H+ [cytosol] + Ubiquinone-8 [cytosol] → CO2 [cytosol] + 2 H+ [periplasm] + Ubiquinol-8 [cytosol]

4. FMNH2-dependent monooxygenase (FDMO), EC 1.14.14.5
   Reduced FMN + Isethionic acid + O2 → FMN + glycolaldehyde + H2O + H+ + Sulfite  (cytosol)
   Genes: TW10598_RS07315
   MetaNetX MNXR82815

5. FMNH2-dependent monooxygenase (methanesulfonate) (FDMO2), EC 1.14.14.34, 1.14.14.5, 1.14.14.
   Reduced FMN + methanesulfonate + O2 → formaldehyde + FMN + H2O + H+ + Sulfite  (cytosol)
   Genes: TW10598_RS07315
   MetaNetX MNXR82816

6. FMNH2-dependent monooxygenase (ethanesulfonate) (FDMO3)
   ethanesulfonate + Reduced FMN + O2 → Acetaldehyde + FMN + H2O + H+ + Sulfite  (cytosol)
   Genes: TW10598_RS07315
   MetaNetX MNXR82817

7. FMNH2-dependent monooxygenase (butanesulfonate) (FDMO4), EC 1.14.14.5
   butanesulfonate + Reduced FMN + O2 → Butanal + FMN + H2O + H+ + Sulfite  (cytosol)
   Genes: TW10598_RS07315
   MetaNetX MNXR82818

8. FMN-dependent monooxygenase (hexanesulfonate) (FDMO5)
   Reduced FMN + hexanesulfonate + O2 → FMN + H2O + H+ + hexanal + Sulfite  (cytosol)
   Genes: TW10598_RS07315
   MetaNetX MNXR94327

9. FMNH2-dependent monooxygenase (sulfoacetate) (FDMO6)
   Reduced FMN + O2 + sulfoacetate → FMN + glyoxylate + H2O + H+ + Sulfite  (cytosol)
   Genes: TW10598_RS07315
   MetaNetX MNXR82820

10. frdo (FRDO), EC 1.18.1.2
   Reduced ferredoxin + NADP+ → Oxidized ferredoxin + H+ + NADPH  (cytosol)
   Genes: TW10598_RS24435

11. hydrogen:ferredoxin oxidoreductase (HYD4), EC 1.12.7.2
   Reduced ferredoxin → Oxidized ferredoxin + Hydrogen  (cytosol)

12. hydrogenase (ubiquinone-8: 2 protons), periplasmatic (HYD1pp)
   Hydrogen [cytosol] + 2 H+ [cytosol] + Ubiquinone-8 [cytosol] → 2 H+ [periplasm] + Ubiquinol-8 [cytosol]

13. Hydrogenase (menaquinone8: 2 protons), periplasmatic (HYD2pp)
   Hydrogen [cytosol] + 2 H+ [cytosol] + Menaquinone 8 [cytosol] → 2 H+ [periplasm] + Menaquinol 8 [cytosol]

14. Cytochrome oxidase, proton pump (Menaquinol), periplasmatic (CYOmqpp)
   4 H+ [cytosol] + Menaquinol 8 [cytosol] + 0.5 O2 [cytosol] → H2O [cytosol] + 4 H+ [periplasm] + Menaquinone 8 [cytosol]

15. NADH dehydrogenase (menaquinone-8 & 0 protons) (NADH10), EC 1.6.5.3
   H+ + Menaquinone 8 + NADH → Menaquinol 8 + NAD+  (cytosol)
   Genes: TW10598_RS08235
   MetaNetX MNXR83428

16. cytochrome oxidase bd (menaquinol-8: 2 protons), periplasmatic (CYTBD2pp)
   2 H+ [cytosol] + Menaquinol 8 [cytosol] + 0.5 O2 [cytosol] → H2O [cytosol] + 2 H+ [periplasm] + Menaquinone 8 [cytosol]

17. bio1
   0.0079397 10-Formyltetrahydrofolate + 0.0079397 2-Demethylmenaquinone 8 + 0.0079397 5-Methyltetrahydrofolate + 0.0079397 acyl carrier protein + 0.0018061 Peptidoglycan polymer (n subunits) + 0.0079397 Adenosylcobalamin + 0.26756 L-alanine + 0.0079397 S-Adenosyl-L-methionine + 0.1934 L-arginine + 0.14833 L-asparagine + 0.14833 L-aspartate + 41.2914 ATP + 0.0079397 calcium(2+) + 0.0079397 Chloride + 0.0085871 cardiolipin (tetraoctadecanoyl, n-C18:0) + 0.0085871 cardiolipin (14-methyl-hexadecanoyl, anteiso-C17) + 0.0085871 cardiolipin (15-methyl-hexadecanoyl, iso-C17) + 0.0079397 CoA + 0.0079397 Co2+ + 0.025039 core oligosaccharide lipid A + 0.026124 CTP + 0.0079397 Cu2+ + 0.056954 L-cysteine + 0.013275 dATP + 0.013598 dCTP + 0.013598 dGTP + DNA replication + 0.013275 dTTP + 0.0079397 FAD + 0.0079397 Fe2+ + 0.0079397 Fe3+ + 0.261 L-glutamine + 0.261 L-glutamate + 0.40933 Glycine + 0.0079397 Reduced glutathione + 0.042403 GTP + 41.257 H+ + 0.081948 L-histidine + 0.27043 L-isoleucine + 0.0079397 potassium + 0.02504 KDO(2)-lipid IV(A) with laurate + 0.34746 L-leucine + 0.3237 L-lysine + 0.1135 L-methionine + 0.0079397 magnesium + 0.0079397 Mn2+ + 0.0079397 Menaquinone 8 + 0.0079397 NAD+ + 0.0079397 NADP+ + 0.0085871 phosphatidylethanolamine (dioctadecanoyl, n-C18:0) + 0.0085871 Phosphatidylethanolamine (14-methyl-hexadecanoyl, anteiso-C17) + 0.0085871 Phosphatidylethanolamine (15-methyl-hexadecanoyl, iso-C17) + 0.0085871 Phosphatidylglycerol (dioctadecanoyl, n-C18:0) + 0.0085871 Phosphatidylglycerol (14-methyl-hexadecanoyl, anteiso-C17) + 0.0085871 Phosphatidylglycerol (15-methyl-hexadecanoyl, iso-C17) + 0.17619 L-phenylalanine + 0.0079397 Protoheme + 0.16103 L-proline + Protein biosynthesis + 0.0079397 Putrescine + 0.0079397 Pyridoxal 5-phosphate + 0.0079397 Ubiquinone-8 + 0.0079397 Riboflavin + RNA transcription + 0.21675 L-serine + 0.0079397 Siroheme + 0.0079397 sulfate + 0.0079397 Spermidine + 0.0079397 5,6,7,8-Tetrahydrofolate + 0.0079397 Thiamine diphosphate + 0.18684 L-threonine + 0.054496 L-tryptophan + 0.11104 L-tyrosine + 0.0018061 Undecaprenyl diphosphate + 0.028225 UTP + 0.30772 L-valine + 0.0079397 Zinc → 0.0072242 Peptidoglycan polymer (n-1 subunits) + 41.257 ADP + 0.0079397 apoprotein + Produced biomass + 0.0079397 Cobinamide + 0.0079397 5,6-Dimethylbenzimidazole + 45.354 H2O + 41.2491 phosphate + 0.18489 Diphosphate  (cytosol)

18. Dimethyl sulfoxide reductase (Menaquinol 8) (DMSOR1), EC 1.8.5.3
   Dimethyl sulfoxide + Menaquinol 8 → Dimethyl sulfide + H2O + Menaquinone 8  (cytosol)
   Genes: TW10598_RS07095 and TW10598_RS07105 and TW10598_RS07100
   MetaNetX MNXR26703

19. Dimethyl sulfoxide reductase (Menaquinol), periplasmatic (DMSORmqpp)
   Dimethyl sulfoxide [periplasm] + Menaquinol 8 [cytosol] → Dimethyl sulfide [periplasm] + H2O [periplasm] + Menaquinone 8 [cytosol]

20. Ammonia-forming cytochrome c nitrite reductase, periplasmic (Menaquinol), periplasmatic (NO2rPmqpp)
   2 H+ [periplasm] + 3 Menaquinol 8 [cytosol] + Nitrite [periplasm] → 2 H2O [periplasm] + 3 Menaquinone 8 [cytosol] + Ammonium [periplasm]

21. Nitrate reductase (Menaquinol-8), periplasmatic (NO3R2pp)
   2 H+ [cytosol] + Menaquinol 8 [cytosol] + Nitrate [cytosol] → H2O [cytosol] + 2 H+ [periplasm] + Menaquinone 8 [cytosol] + Nitrite [cytosol]

22. nitrite Reductase (NADH) (NTRIR2x), EC 1.7.1.15
   5 H+ + 3 NADH + Nitrite → 2 H2O + 3 NAD+ + Ammonium  (cytosol)
   Genes: 913091.3.208_50.peg
   MetaNetX MNXR83471

23. Nitrite reductase (NADP) (NTRIR2y), EC 1.7.1.4
   5 H+ + 3 NADPH + Nitrite → 2 H2O + 3 NADP+ + Ammonium  (cytosol)
   Genes: 913091.3.208_50.peg
   MetaNetX MNXR83472

24. Cytochrome c nitrite reductase (NTRIR5), EC 1.7.2.2
   6 Ferricytochrome c + 2 H2O + Ammonium ⇌ 6 Ferrocytochrome C + 8 H+ + Nitrite  (cytosol)
   Genes: TW10598_RS25265
   MetaNetX MNXR93873

25. Respiratory nitrate reductase, periplasmic (Menaquinol), periplasmatic (NO3rPmqpp)
   Menaquinol 8 [cytosol] + Nitrate [periplasm] → H2O [periplasm] + Menaquinone 8 [cytosol] + Nitrite [periplasm]

26. Ammonia-forming cytochrome c nitrite reductase, periplasmic (Ubiquinol), periplasmatic (NO2rPuqpp)
   2 H+ [periplasm] + Nitrite [periplasm] + 3 Ubiquinol-8 [cytosol] → 2 H2O [periplasm] + Ammonium [periplasm] + 3 Ubiquinone-8 [cytosol]

27. Trimethylamine N-oxide reductase (menaquinol 8) (TMAOR1), EC 1.6.6.9
   H+ + Menaquinol 8 + Trimethylamine N-oxide → H2O + Menaquinone 8 + trimethylamine  (cytosol)
   Genes: TW10598_RS07105 and TW10598_RS07095 and TW10598_RS07100
   MetaNetX MNXR26708

28. Trimethylamine N-oxide reductase menaquinol 8 (extracellular) irreversible, periplasmatic (TMAOR1epp)
   H+ [periplasm] + Menaquinol 8 [cytosol] + Trimethylamine N-oxide [periplasm] → H2O [periplasm] + Menaquinone 8 [cytosol] + trimethylamine [periplasm]

29. Trimethylamine N-oxide reductase demethylmenaquinol 8 (extracellular), periplasmatic (TMAOR2epp)
   2-Demethylmenaquinol 8 [cytosol] + H+ [periplasm] + Trimethylamine N-oxide [periplasm] ⇌ 2-Demethylmenaquinone 8 [cytosol] + H2O [periplasm] + trimethylamine [periplasm]

30. Hydrogenase (Demethylmenaquinone-8: 2 protons) (HYD3), EC 1.12.99.6
   2-Demethylmenaquinone 8 + Hydrogen → 2-Demethylmenaquinol 8  (cytosol)
   Genes: (TW10598_RS19125 or TW10598_RS07515) and (TW10598_RS07510 or TW10598_RS19140)
   MetaNetX MNXR69268

31. Dimethyl sulfoxide reductase (Demethylmenaquinol 8) (DMSOR2), EC 1.8.5.3
   2-Demethylmenaquinol 8 + Dimethyl sulfoxide → 2-Demethylmenaquinone 8 + Dimethyl sulfide + H2O  (cytosol)
   Genes: TW10598_RS07095 and TW10598_RS07105 and TW10598_RS07100
   MetaNetX MNXR26772

32. NADH dehydrogenase (demethylmenaquinone-8 & 0 protons) (NADH9), EC 1.6.5.3
   2-Demethylmenaquinone 8 + H+ + NADH → 2-Demethylmenaquinol 8 + NAD+  (cytosol)
   Genes: TW10598_RS08235
   MetaNetX MNXR26765

33. Dimethyl sulfoxide reductase (2-demethylmenaquinone), periplasmatic (DMSORdmqpp)
   2-Demethylmenaquinol 8 [cytosol] + Dimethyl sulfoxide [periplasm] → 2-Demethylmenaquinone 8 [cytosol] + Dimethyl sulfide [periplasm] + H2O [periplasm]

34. Trimethylamine N-oxide reductase (demethylmenaquinol 8) (TMAOR2), EC 1.6.6.9
   2-Demethylmenaquinol 8 + H+ + Trimethylamine N-oxide → 2-Demethylmenaquinone 8 + H2O + trimethylamine  (cytosol)
   Genes: TW10598_RS07105 and TW10598_RS07095 and TW10598_RS07100
   MetaNetX MNXR26771

35. NADH dehydrogenase (ubiquinone-8 ) (NADH5), EC 1.6.5.3
   H+ + NADH + Ubiquinone-8 → NAD+ + Ubiquinol-8  (cytosol)
   Genes: TW10598_RS08235
   MetaNetX MNXR83430

36. NADH dehydrogenase (ubiquinone-8 & 3.5 protons), periplasmatic (NADH6pp)
   4.5 H+ [cytosol] + NADH [cytosol] + Ubiquinone-8 [cytosol] → 3.5 H+ [periplasm] + NAD+ [cytosol] + Ubiquinol-8 [cytosol]

37. Nitrate reductase (Ubiquinol-8), periplasmatic (NO3R1pp)
   2 H+ [cytosol] + Nitrate [cytosol] + Ubiquinol-8 [cytosol] → H2O [cytosol] + 2 H+ [periplasm] + Nitrite [cytosol] + Ubiquinone-8 [cytosol]

38. Respiratory nitrate reductase, periplasmic (Ubiquinol), periplasmatic (NO3rPuqpp)
   Nitrate [periplasm] + Ubiquinol-8 [cytosol] → H2O [periplasm] + Nitrite [periplasm] + Ubiquinone-8 [cytosol]

Genes: TW10598_RS07095, TW10598_RS07105, TW10598_RS07100, TW10598_RS07315, TW10598_RS24435, TW10598_RS19125, TW10598_RS07515, TW10598_RS07510, TW10598_RS19140, TW10598_RS08235, 913091.3.208_50.peg, TW10598_RS25265